AGORA2 Bacillus cereus MSX A1: Plant polysaccharide degradation
Organism: Bacillus cereus MSX A1
5 reactions and 4 genes.

1. UDP-apiose:apigenin 7-O-beta-D-glucoside 2-O-beta-D-apiofuranosyltransferase
   Apigenin 7-O-beta-D-glucoside + UDP-apiose <-> Apigenin 7-O-[beta-D-apiosyl-(1->2)-beta-D-glucoside] + H+ + UDP  (cytosol)
   Genes: II5_RS02660

2. Beta-2-1 fructan degradation, extracellular, EC 3.2.1.65
   2 H2O + Kestose (2 fru, 1 glc inulin-type fructo-oligosaccharide) -> 2 D-Fructose + D-glucose  (extracellular space)

3. Beta-2-1 fructan degradation, extracellular, EC 3.2.1.65
   4 H2O + Kestopentaose (4 fru, 1 glc inulin-type fructo-oligosaccharide) -> 4 D-Fructose + D-glucose  (extracellular space)

4. Beta-2-1 fructan degradation, extracellular, EC 3.2.1.65
   3 H2O + Kestotetraose (3 fru, 1 glc inulin-type fructo-oligosaccharide) -> 3 D-Fructose + D-glucose  (extracellular space)

5. sucrose hydrolyzing enzyme, EC 3.2.1.26
   H2O + Sucrose -> D-Fructose + D-glucose  (cytosol)
   Genes: II5_RS04630 or WP_000415168.1 or WP_001044700.1